One subsystem of Lactobacillus reuteri strain 105n (Tjmoutinho/Lactobacillus), a genome-scale metabolic model of Limosilactobacillus reuteri: 10 reactions and 7 genes.
The model file names no subsystems; reactions are grouped by the subsystem or pathway that their identifiers have in BiGG, VMH, KEGG or MetaCyc, so a group may be only a fragment of its pathway.

reaction | equation | compartment | EC | gene rule | PMID
2-amino-4-hydroxy-6-(D-erythro-1,2,3-trihydroxypropyl)-7,8-dihydropteridine glycolaldehyde-lyase | Dihydroneopterin ⇌ Glycolaldehyde + 6-hydroxymethyl dihydropterin | cytosol | 4.1.2.25 | 1598_._340_._peg_._135 | -
ATP:2-amino-4-hydroxy-6-hydroxymethyl-7,8-dihydropteridine 6'-pyrophosphotransferase | ATP + 6-hydroxymethyl dihydropterin ⇌ AMP + H+ + 2-Amino-4-hydroxy-6-hydroxymethyl-7-8-dihydropteridinediphosphate | cytosol | 2.7.6.3 | 1598_._340_._peg_._134 | -
2-amino-4-hydroxy-6-hydroxymethyl-7,8-dihydropteridine-diphosphate:4-aminobenzoate 2-amino-4-hydroxydihydropteridine-6-methenyltransferase | ABEE + 2-Amino-4-hydroxy-6-hydroxymethyl-7-8-dihydropteridinediphosphate → PPi + H+ + Dihydropteroate | cytosol | 2.5.1.15 | 1598_._340_._peg_._130 or 1598_._340_._peg_._1924 | -
2-amino-4-hydroxy-6-hydroxymethyl-7,8-dihydropteridine:4-aminobenzoate 2-amino-4-hydroxydihydropteridine-6-methenyltransferase | ABEE + 6-hydroxymethyl dihydropterin ⇌ H2O + Dihydropteroate | cytosol | 2.5.1.15 | 1598_._340_._peg_._130 or 1598_._340_._peg_._1924 | -
7,8-dihydropteroate:L-glutamate ligase (ADP-forming) | ATP + L-Glutamate + Dihydropteroate → ADP + Phosphate + H+ + Dihydrofolate | cytosol | 6.3.2.12, 6.3.2.17 | (1598_._340_._peg_._132 or 1598_._340_._peg_._1600) and (1598_._340_._peg_._132 or 1598_._340_._peg_._1600) | -
GTP 8,9-hydrolase | H2O + GTP → Formamidopyrimidine nucleoside triphosphate | cytosol | 3.5.4.16 | 1598_._340_._peg_._133 | -
formamidopyrimidine nucleoside triphosphate amidohydrolase | H2O + Formamidopyrimidine nucleoside triphosphate ⇌ Formate + H+ + 2,5-Diaminopyrimidine nucleoside triphosphate | cytosol | 3.5.4.16 | 1598_._340_._peg_._133 | -
2,5-Diaminopyrimidine nucleoside triphosphate mutase | 2,5-Diaminopyrimidine nucleoside triphosphate ⇌ 2,5-Diamino-6-(5'-triphosphoryl-3',4'-trihydroxy-2'-oxopentyl)- amino-4-oxopyrimidine | cytosol | 3.5.4.16 | 1598_._340_._peg_._133 | -
2-Amino-4-hydroxy-6-(erythro-1,2,3-trihydroxypropyl) dihydropteridine triphosphate hydrolase | 2,5-Diamino-6-(5'-triphosphoryl-3',4'-trihydroxy-2'-oxopentyl)- amino-4-oxopyrimidine → H2O + 7,8-Dihydroneopterin 3'-triphosphate | cytosol | 3.5.4.16 | 1598_._340_._peg_._133 | -
Tetrahydrofolate:L-glutamate gamma-ligase (ADP-forming) | ATP + L-Glutamate + Tetrahydrofolate → ADP + Phosphate + H+ + THF-L-glutamate | cytosol | 6.3.2.17 | (1598_._340_._peg_._132 or 1598_._340_._peg_._1600) and (1598_._340_._peg_._132 or 1598_._340_._peg_._1600) | -

Subsystem: Folate biosynthesis